Organism: Rattus norvegicus
Category: Metabolic
Propagated by homology from PW025733

Summary
A triglyceride (TG, triacylglycerol, TAG, or triacylglyceride) is an ester derived from glycerol and three fatty acids. Triglycerides are the main constituents of body fat in humans and other animals, as well as vegetable fat. They are also present in the blood to enable the bidirectional transference of adipose fat and blood glucose from the liver, and are a major component of human skin oils. (Wikipedia) De novo biosynthesis of triglycerides is also known as the phosphatidic acid pathway, and it is mainly associated with the liver and adipose tissue. All membrane-localized enzymes are coloured dark green in the image. First, dihydroxyacetone phosphate (or glycerone phosphate) from glycolysis is used by the cytosolic enzyme glycerol-3-phosphate dehydrogenase [NAD(+)] to synthesize sn-glycerol 3-phosphate. Second, the mitochondrial outer membrane enzyme glycerol-3-phosphate acyltransferase esterifies an acyl-group to the sn-1 position of sn-glycerol 3-phosphate to form 1-acyl-sn-glycerol 3-phosphate (lysophosphatidic acid or LPA). The next three steps are localized to the endoplasmic reticulum membrane. The enzyme 1-acyl-sn-glycerol-3-phosphate acyltransferase converts LPA into phosphatidic acid (1,2-diacyl-sn-glycerol 3-phosphate) by esterifying an acyl-group to the sn-2 position of the glycerol backbone. Next, magnesium-dependent phosphatidate phosphatase catalyzes the conversion of phosphatidic acid into diacylglycerol. Last, the enzyme diacylglycerol O-acyltransferase synthesizes triacylglycerol from diacylglycerol and a fatty acyl-CoA.

Proteins
Glycerol-3-phosphate dehydrogenase [NAD(+)], cytoplasmic (Gpd1, Q5I0F4)

Metabolites
Arachidonyl-CoA; Coenzyme A; DG(20:4(5Z,8Z,11Z,14Z)/24:1(15Z)/0:0); Dihydroxyacetone phosphate; Eicosatetraenoyl-CoA; Glycerol 3-phosphate; Hydrogen Ion; LysoPA(20:4(5Z,8Z,11Z,14Z)/0:0); NAD; NADH; Nervonoyl-CoA; PA(20:4(5Z,8Z,11Z,14Z)/24:1(15Z)); Phosphate; TG(20:4(5Z,8Z,11Z,14Z)/24:1(15Z)/20:4(8Z,11Z,14Z,17Z)); Water

Reactions among these elements
1. Dihydroxyacetone phosphate + NADH => Glycerol 3-phosphate + NAD; enzyme: Glycerol-3-phosphate dehydrogenase [NAD(+)], cytoplasmic
2. Arachidonyl-CoA + Glycerol 3-phosphate => Coenzyme A + LysoPA(20:4(5Z,8Z,11Z,14Z)/0:0); enzyme: Glycerol-3-phosphate acyltransferase (Gpat2)
3. LysoPA(20:4(5Z,8Z,11Z,14Z)/0:0) + Nervonoyl-CoA => Coenzyme A + PA(20:4(5Z,8Z,11Z,14Z)/24:1(15Z)); enzyme: 1-Acyl-sn-glycerol-3-phosphate acyltransferase
4. PA(20:4(5Z,8Z,11Z,14Z)/24:1(15Z)) + Water => DG(20:4(5Z,8Z,11Z,14Z)/24:1(15Z)/0:0) + Phosphate; enzyme: Phosphatidate phosphatase
5. DG(20:4(5Z,8Z,11Z,14Z)/24:1(15Z)/0:0) + Eicosatetraenoyl-CoA => TG(20:4(5Z,8Z,11Z,14Z)/24:1(15Z)/20:4(8Z,11Z,14Z,17Z)) + Coenzyme A; enzyme: Diacylglycerol O-acyltransferase

Pathway: De Novo Triacylglycerol Biosynthesis TG(20:4(5Z,8Z,11Z,14Z)/24:1(15Z)/20:4(8Z,11Z,14Z,17Z)) (PW175109)